One subsystem of Oscillatoria-nigro-viridis (paromita98/RECONSTRUCTION-OF-GENOME-SCALE-METABOLIC-MODEL), a genome-scale metabolic model of an organism or community that the file does not name: 17 reactions and 1 gene.

1. Acyl-CoA:2-acyl-sn-glycerol-3-phosphate O-acyltransferase, EC 2.3.1.51
   Acyl-CoA + 2-Acyl-sn-glycerol 3-phosphate => H+ + CoA + 1,2-diacyl-sn-glycerol 3-phosphate  (cytosol)
   Genes: NC_019729_1_2947721_2947161
   KEGG R02242; MetaNetX MNXR107401

2. 1-tetradecanoyl-sn-glycerol 3-phosphate O-acyltransferase (n-C12:0), EC 2.3.1.51
   H+ + Dodecanoyl-ACP + 1-dodecanoyl-sn-glycerol 3-phosphate => ACP + 1,2-didodecanoyl-sn-glycerol 3-phosphate  (cytosol)
   Genes: NC_019729_1_2947721_2947161

3. 1-tetradecanoyl-sn-glycerol 3-phosphate O-acyltransferase (n-C14:0), EC 2.3.1.51
   H+ + Myristoyl-ACP + 1-tetradecanoyl-sn-glycerol 3-phosphate <=> ACP + 1,2-ditetradecanoyl-sn-glycerol 3-phosphate  (cytosol)
   Genes: NC_019729_1_2947721_2947161
   MetaNetX MNXR120588

4. 1-tetradec-7-enoyl-sn-glycerol 3-phosphate O-acyltransferase (n-C14:1), EC 2.3.1.51
   Tetradecenoyl-ACP + 1-tetradec-7-enoyl-sn-glycerol 3-phosphate => ACP + 1,2-ditetradec-7-enoyl-sn-glycerol 3-phosphate  (cytosol)
   Genes: NC_019729_1_2947721_2947161

5. 1-hexadecanoyl-sn-glycerol 3-phosphate O-acyltransferase (n-C16:0), EC 2.3.1.51
   Palmitoyl-ACP + 1-hexadecanoyl-sn-glycerol 3-phosphate => ACP + 1,2-dihexadecanoyl-sn-glycerol 3-phosphate  (cytosol)
   Genes: NC_019729_1_2947721_2947161

6. 1-hexadec-7-enoyl-sn-glycerol 3-phosphate O-acyltransferase (n-C16:1), EC 2.3.1.51
   Hexadecenoyl-ACP + 1-hexadec-9-enoyl-sn-glycerol 3-phosphate => ACP + 1,2-dihexadec-9-enoyl-sn-glycerol 3-phosphate  (cytosol)
   Genes: NC_019729_1_2947721_2947161

7. 1-octadecanoyl-sn-glycerol 3-phosphate O-acyltransferase (n-C18:0), EC 2.3.1.51
   H+ + Octadecanoyl-ACP + 1-octadecanoyl-sn-glycerol 3-phosphate => ACP + 1,2-dioctadecanoyl-sn-glycerol 3-phosphate  (cytosol)
   Genes: NC_019729_1_2947721_2947161

8. 1-octadec-7-enoyl-sn-glycerol 3-phosphate O-acyltransferase (n-C18:1), EC 2.3.1.51
   Octadecenoyl-ACP + 1-octadec-11-enoyl-sn-glycerol 3-phosphate => ACP + 1,2-dioctadec-11-enoyl-sn-glycerol 3-phosphate  (cytosol)
   Genes: NC_019729_1_2947721_2947161

9. palmitoyl-1-acylglycerol-3-phosphate O-acyltransferase, EC 2.3.1.51
   Palmitoyl-CoA + 1-hexadecanoyl-sn-glycerol 3-phosphate => CoA + 1,2-dihexadecanoyl-sn-glycerol 3-phosphate  (cytosol)
   Genes: NC_019729_1_2947721_2947161

10. myristoyl-1-acylglycerol-3-phosphate O-acyltransferase, EC 2.3.1.51
   H+ + Myristoyl-CoA + 1-tetradecanoyl-sn-glycerol 3-phosphate => CoA + 1,2-ditetradecanoyl-sn-glycerol 3-phosphate  (cytosol)
   Genes: NC_019729_1_2947721_2947161
   MetaNetX MNXR120587

11. stearoyl-1-acylglycerol-3-phosphate O-acyltransferase, EC 2.3.1.51
   H+ + strcoa + 1-octadecanoyl-sn-glycerol 3-phosphate => CoA + 1,2-dioctadecanoyl-sn-glycerol 3-phosphate  (cytosol)
   Genes: NC_019729_1_2947721_2947161

12. isoheptadecanoyl-1-acylglycerol-3-phosphate O-acyltransferase, EC 2.3.1.51
   fa11coa + 1-isoheptadecanoyl-sn-glycerol 3-phosphate => H+ + CoA + 1,2-diisoheptadecanoyl-sn-glycerol 3-phosphate  (cytosol)
   Genes: NC_019729_1_2947721_2947161

13. anteisoheptadecanoyl-1-acylglycerol-3-phosphate O-acyltransferase, EC 2.3.1.51
   fa12coa + 1-anteisoheptadecanoyl-sn-glycerol 3-phosphate => H+ + CoA + 1,2-dianteisoheptadecanoyl-sn-glycerol 3-phosphate  (cytosol)
   Genes: NC_019729_1_2947721_2947161

14. isotetradecanoyl-1-acylglycerol-3-phosphate O-acyltransferase, EC 2.3.1.51
   fa1coa + 1-isotetradecanoyl-sn-glycerol 3-phosphate => H+ + CoA + 1,2-diisotetradecanoyl-sn-glycerol 3-phosphate  (cytosol)
   Genes: NC_019729_1_2947721_2947161

15. isopentadecanoyl-1-acylglycerol-3-phosphate O-acyltransferase, EC 2.3.1.51
   fa3coa + 1-isopentadecanoyl-sn-glycerol 3-phosphate => H+ + CoA + 1,2-diisopentadecanoyl-sn-glycerol 3-phosphate  (cytosol)
   Genes: NC_019729_1_2947721_2947161

16. anteisopentadecanoyl-1-acylglycerol-3-phosphate O-acyltransferase, EC 2.3.1.51
   fa4coa + 1-anteisopentadecanoyl-sn-glycerol 3-phosphate => H+ + CoA + 1,2-dianteisopentadecanoyl-sn-glycerol 3-phosphate  (cytosol)
   Genes: NC_019729_1_2947721_2947161

17. isohexadecanoyl-1-acylglycerol-3-phosphate O-acyltransferase, EC 2.3.1.51
   fa6coa + 1-isohexadecanoyl-sn-glycerol 3-phosphate => H+ + CoA + 1,2-diisohexadecanoyl-sn-glycerol 3-phosphate  (cytosol)
   Genes: NC_019729_1_2947721_2947161

Subsystem: palmitoleate biosynthesis III (cyanobacteria)